One subsystem of EMBL GEMs Wolbachia endosymbiont of Cimex lectularius wCle, a genome-scale metabolic model of Wolbachia endosymbiont of Cimex lectularius wCle: 3 reactions and 1 gene.
The model file names no subsystems; reactions are grouped by the subsystem or pathway that their identifiers have in BiGG, VMH, KEGG or MetaCyc, so a group may be only a fragment of its pathway.

- L-Cystathionine + H2O → L-Homocysteine + Ammonium + Pyruvate in the cytosol. Cystathionine b-lyase (EC 4.4.1.8), encoded by WP_041045332.1.
- S-Adenosyl-L-homocysteine + H2O ⇌ Adenosine + L-Homocysteine in the cytosol. Adenosylhomocysteinase (EC 3.3.1.1), no gene assigned.
- S-Adenosyl-L-methionine + Cytosine ⇌ S-Adenosyl-L-homocysteine + H+ + 5-Methylcytosine in the cytosol. Cytosine 5 methyltransferase (EC 2.1.1.37), no gene assigned.

Subsystem: Methionine Metabolism